# Biosynthesis of secondary metabolites - Zea mays (maize) (part 5 of 5)
KEGG pathway zma01110
Organism: Zea mays (maize) (Eukaryotes > Plants > Monocots > Grass family)
Genes are placed on KEGG's reference pathway by orthology. The organism may not use every step.

[Further reactions]
- Pentahydroxyflavanone <=> Dihydromyricetin. Pentahydroxyflavanone + 2-Oxoglutarate + Oxygen <=> Dihydromyricetin + Succinate + CO2 (R05039, EC 1.14.11.9). Catalysed by naringenin 3-dioxygenase: 542712.
- Eriodictyol <=> Luteolin. Eriodictyol + [Reduced NADPH---hemoprotein reductase] + Oxygen <=> Luteolin + [Oxidized NADPH---hemoprotein reductase] + 2 H2O (R12279, EC 1.14.19.76). Catalysed by flavone synthase II: 103641445, 103642652, 103646891.
- Apigenin <=> Luteolin. Apigenin + [Reduced NADPH---hemoprotein reductase] + Oxygen <=> Luteolin + [Oxidized NADPH---hemoprotein reductase] + H2O (R06537, EC 1.14.14.81, 1.14.14.82). Catalysed by flavonoid 3'-monooxygenase: 100273383, 100279887, 103653707; flavonoid 3',5'-hydroxylase: 100278079, 103639113.
- Naringenin <=> Sakuranetin. S-Adenosyl-L-methionine + Naringenin <=> S-Adenosyl-L-homocysteine + Sakuranetin (R09791, EC 2.1.1.232). Catalysed by naringenin 7-O-methyltransferase: 103640406.
- Naringenin <=> Apigenin. Naringenin + [Reduced NADPH---hemoprotein reductase] + Oxygen <=> Apigenin + [Oxidized NADPH---hemoprotein reductase] + 2 H2O (R12278, EC 1.14.19.76). Catalysed by flavone synthase II: 103641445, 103642652, 103646891.
- Succinate <=> Succinyl-CoA. GTP + Succinate + CoA <=> GDP + Orthophosphate + Succinyl-CoA (R00432, EC 6.2.1.4). Catalysed by succinyl-CoA synthetase alpha subunit: 100216609, 100283329; succinyl-CoA synthetase beta subunit: 100284286, 100284826.
- Succinate <=> Succinyl-CoA. ITP + Succinate + CoA <=> IDP + Orthophosphate + Succinyl-CoA (R00727, EC 6.2.1.4). Catalysed by succinyl-CoA synthetase alpha subunit: 100216609, 100283329; succinyl-CoA synthetase beta subunit: 100284286, 100284826.
- Succinate <=> Fumarate. Quinone + Succinate <=> Hydroquinone + Fumarate (R02164, EC 1.3.5.1). Catalysed by succinate dehydrogenase (ubiquinone) flavoprotein subunit: 100279930, 100280324; succinate dehydrogenase (ubiquinone) iron-sulfur subunit: 100216648, 100502233, 103653238, 109944584, 115874042; succinate dehydrogenase (ubiquinone) cytochrome b560 subunit: 100281355, 100283351; succinate dehydrogenase (ubiquinone) subunit 4: 100274754, 100277027.
- O-Phospho-L-homoserine <=> L-Cystathionine. O-Phospho-L-homoserine + L-Cysteine <=> L-Cystathionine + Orthophosphate (R13363, EC 2.5.1.160). Catalysed by plant cystathionine gamma-synthase: 100191523, 103645417, 103645418, 541650.
- L-Threonine <=> Glycine. L-Threonine <=> Glycine + Acetaldehyde (R00751, EC 4.1.2.48). Catalysed by threonine aldolase: 100272842, 100274124, 100282861, 103635193, 103637185, 103648987, 109941173.
- L-Threonine <=> 2-Oxobutanoate. L-Threonine <=> 2-Oxobutanoate + Ammonia (R00996, EC 4.3.1.19). Catalysed by threonine dehydratase: 103625947, 103643901.
- Abscisate <=> 8'-Hydroxyabscisate. Abscisate + [Reduced NADPH---hemoprotein reductase] + Oxygen <=> 8'-Hydroxyabscisate + [Oxidized NADPH---hemoprotein reductase] + H2O (R07202, EC 1.14.14.137). Catalysed by (+)-abscisic acid 8'-hydroxylase: 100191697, 100274595, 100383693, 103647484, 103653298.
- dTDP-L-rhamnose <=> dTDP-4-oxo-6-deoxy-D-glucose. dTDP-L-rhamnose + NADP+ <=> dTDP-4-oxo-6-deoxy-D-glucose + NADPH + H+ (R08935, EC 1.1.1.-). Catalysed by 3,5-epimerase/4-reductase: 100286359.
- Geranyl diphosphate <=> (+)-Linalool. Geranyl diphosphate + H2O <=> (+)-Linalool + Diphosphate (R07631, EC 4.2.3.25). Catalysed by (3S)-linalool synthase: 103654934, 732758.
- Geranyl diphosphate <=> all-trans-Nonaprenyl diphosphate. Geranyl diphosphate + 7 Isopentenyl diphosphate <=> all-trans-Nonaprenyl diphosphate + 7 Diphosphate (R09250, EC 2.5.1.84). Catalysed by all-trans-nonaprenyl-diphosphate synthase: 100191875, 100282721, 103653367.
- delta-Carotene <=> epsilon-Carotene (R07840, EC 5.5.1.18). Catalysed by lycopene epsilon-cyclase: 100280448.
- beta-Carotene <=> 9-cis-beta-Carotene (R10282, EC 5.2.1.14). Catalysed by beta-carotene isomerase: 100277925, 103648116.
- 9-cis-beta-Carotene <=> 9-cis-10'-Apo-beta-carotenal. 9-cis-beta-Carotene + Oxygen <=> 9-cis-10'-Apo-beta-carotenal + beta-Ionone (R10557, EC 1.13.11.68). Catalysed by 9-cis-beta-carotene 9',10'-cleaving dioxygenase: 100502521.
- 9-cis-10'-Apo-beta-carotenal <=> Carlactone. 9-cis-10'-Apo-beta-carotenal + 2 Oxygen <=> Carlactone + (2E,4E,6E)-7-Hydroxy-4-methylhepta-2,4,6-trienal (R10558, EC 1.13.11.69). Catalysed by carlactone synthase / all-trans-10'-apo-beta-carotenal 13,14-cleaving dioxygenase: 100502522.
- Links Echinenone and 3'-Hydroxyechinenone. Echinenone + 2 Reduced ferredoxin + H+ + Oxygen <=> 3'-Hydroxyechinenone + 2 Oxidized ferredoxin + H2O (R07561, EC 1.14.15.24). Catalysed by beta-carotene 3-hydroxylase: 100273156, 100281693, 103631225, 732775, 732825.
- Links 3'-Hydroxyechinenone and Adonixanthin. 3'-Hydroxyechinenone + 2 Reduced ferredoxin + H+ + Oxygen <=> Adonixanthin + 2 Oxidized ferredoxin + H2O (R07569, EC 1.14.15.24). Catalysed by beta-carotene 3-hydroxylase: 100273156, 100281693, 103631225, 732775, 732825.
- Echinenone <=> 3-Hydroxyechinenone. Echinenone + 2 Reduced ferredoxin + H+ + Oxygen <=> 3-Hydroxyechinenone + 2 Oxidized ferredoxin + H2O (R07562, EC 1.14.15.24). Catalysed by beta-carotene 3-hydroxylase: 100273156, 100281693, 103631225, 732775, 732825.
- 3-Hydroxyechinenone <=> Adonixanthin. 3-Hydroxyechinenone + 2 Reduced ferredoxin + H+ + Oxygen <=> Adonixanthin + 2 Oxidized ferredoxin + H2O (R07570, EC 1.14.15.24). Catalysed by beta-carotene 3-hydroxylase: 100273156, 100281693, 103631225, 732775, 732825.
- Dihydrokaempferol <=> Taxifolin. Dihydrokaempferol + [Reduced NADPH---hemoprotein reductase] + Oxygen <=> Taxifolin + [Oxidized NADPH---hemoprotein reductase] + H2O (R03124, EC 1.14.14.81, 1.14.14.82). Catalysed by flavonoid 3'-monooxygenase: 100273383, 100279887, 103653707; flavonoid 3',5'-hydroxylase: 100278079, 103639113.
- Dihydrokaempferol <=> Kaempferol. Dihydrokaempferol + 2-Oxoglutarate + Oxygen <=> Kaempferol + Succinate + CO2 + H2O (R03126, EC 1.14.20.6). Catalysed by flavonol synthase: 100272992, 103627785.
- Kaempferol <=> Quercetin. Kaempferol + [Reduced NADPH---hemoprotein reductase] + Oxygen <=> Quercetin + [Oxidized NADPH---hemoprotein reductase] + H2O (R06538, EC 1.14.14.81, 1.14.14.82). Catalysed by flavonoid 3'-monooxygenase: 100273383, 100279887, 103653707; flavonoid 3',5'-hydroxylase: 100278079, 103639113.
- Kaempferol 3-O-glucoside <=> Kaempferol-3-O-rutinoside. Kaempferol 3-O-glucoside + UDP-L-rhamnose <=> Kaempferol-3-O-rutinoside + UDP (R12046, EC 2.4.1.159). Catalysed by flavonol-3-O-glucoside L-rhamnosyltransferase: 100192114.
- cis-3,4-Leucopelargonidin <=> Dihydrokaempferol. cis-3,4-Leucopelargonidin + 2-Oxoglutarate + Oxygen <=> Dihydrokaempferol + Succinate + CO2 + H2O (R06540, EC 1.14.20.4). Catalysed by anthocyanidin synthase: 100127010.
- Pelargonidin <=> Pelargonidin 3-O-glucoside. Pelargonidin + UDP-glucose <=> Pelargonidin 3-O-glucoside + UDP (R06534, EC 2.4.1.115). Catalysed by anthocyanidin 3-O-glucosyltransferase: 100217238, 732800.
- Fe-coproporphyrin III <=> Coproporphyrin III. Fe-coproporphyrin III + 2 H+ <=> Coproporphyrin III + Fe2+ (R11329, EC 4.99.1.9). Catalysed by protoporphyrin/coproporphyrin ferrochelatase: 100191436, 100216845, 100284108.
- Aminofructose 6-phosphate <=> Iminoerythrose 4-phosphate. Aminofructose 6-phosphate + D-Ribose 5-phosphate <=> Iminoerythrose 4-phosphate + Sedoheptulose 7-phosphate (R06590, EC 2.2.1.1). Catalysed by transketolase: 100279513, 103646666.
- Cadaverine <=> 5-Aminopentanal. Cadaverine + H2O + Oxygen <=> 5-Aminopentanal + Ammonia + Hydrogen peroxide (R06740, EC 1.4.3.21). Catalysed by primary-amine oxidase: 100279491, 100383438, 103641531.
- AMP <=> ADP. ADP + H2O <=> AMP + Orthophosphate (R00122, EC 3.6.1.5). Catalysed by apyrase: 100273224, 100273583, 100281594; apyrase: 100272244, 100381419, 103634608, 103647945, 103647994, 103654305.
- AMP <=> ADP. ATP + AMP <=> 2 ADP (R00127, EC 2.7.4.3). Catalysed by adenylate kinase: 100194305, 100280768, 100281242, 100282668, 100283341, 100382527, 100384174, 100502254, 103627078, 103645778, 103645780, 103645782, 103649314, 103650626; adenylate kinase: 103632249.
- AMP <=> IMP. AMP + H2O <=> IMP + Ammonia (R00181, EC 3.5.4.6). Catalysed by AMP deaminase: 100275036, 100382006.
- IMP <=> 1-(5'-Phosphoribosyl)-5-formamido-4-imidazolecarboxamide. IMP + H2O <=> 1-(5'-Phosphoribosyl)-5-formamido-4-imidazolecarboxamide (R01127, EC 3.5.4.10). Catalysed by phosphoribosylaminoimidazolecarboxamide formyltransferase / IMP cyclohydrolase: 103641146, 103645947.
- IMP <=> Xanthosine 5'-phosphate. IMP + NAD+ + H2O <=> Xanthosine 5'-phosphate + NADH + H+ (R01130, EC 1.1.1.205). Catalysed by IMP dehydrogenase: 100501392, 103644011.
- Xanthosine 5'-phosphate <=> Xanthine. Xanthosine 5'-phosphate + Diphosphate <=> Xanthine + 5-Phospho-alpha-D-ribose 1-diphosphate (R02142, EC 2.4.2.8). Catalysed by hypoxanthine phosphoribosyltransferase: 100281175.
- Xanthosine 5'-phosphate <=> Xanthosine. Xanthosine 5'-phosphate + H2O <=> Xanthosine + Orthophosphate (R02719, EC 3.1.3.5). Catalysed by 5'/3'-nucleotidase: 100280755, 100284704, 103632103.
- L-Asparagine <=> L-Aspartate. L-Asparagine + H2O <=> L-Aspartate + Ammonia (R00485, EC 3.5.1.1). Catalysed by L-asparaginase / beta-aspartyl-peptidase: 100283503, 103645841.
- Sulfate <=> Adenylyl sulfate. ATP + Sulfate <=> Diphosphate + Adenylyl sulfate (R00529, EC 2.7.7.4). Catalysed by 3'-phosphoadenosine 5'-phosphosulfate synthase: 100281036, 103625889, 103643994.
- L-Asparagine <=> L-Aspartate. ATP + L-Aspartate + L-Glutamine + H2O <=> AMP + Diphosphate + L-Asparagine + L-Glutamate (R00578, EC 6.3.5.4). Catalysed by asparagine synthase (glutamine-hydrolysing): 100192349, 100192350, 100192351, 103644597, 542435.
- N-Acetylornithine <=> L-Ornithine. N-Acetylornithine + H2O <=> Acetate + L-Ornithine (R00669, EC 3.5.1.14, 3.5.1.16). Catalysed by acetylornithine deacetylase: 100283456; aminoacylase: 100282205, 100283955.
- (S)-Lactate <=> Pyruvate. (S)-Lactate + NAD+ <=> Pyruvate + NADH + H+ (R00703, EC 1.1.1.27). Catalysed by L-lactate dehydrogenase: 100193279, 100282503.
- Ethanol <=> Acetaldehyde. Ethanol + NADP+ <=> Acetaldehyde + NADPH + H+ (R00746, EC 1.1.1.2). Catalysed by alcohol dehydrogenase (NADP+): 100037812, 100194348, 100279403, 100381673, 100857058, 103625686, 103630432.
- Ethanol <=> Acetaldehyde. Ethanol + NAD+ <=> Acetaldehyde + NADH + H+ (R00754, EC 1.1.1.1). Catalysed by alcohol dehydrogenase: 100272357, 100272578, 100383565; S-(hydroxymethyl)glutathione dehydrogenase / alcohol dehydrogenase: 100193894, 100273217, 542459; alcohol dehydrogenase class-P: 542363, 542364.
- 5-Phosphoribosylamine <=> 5-Phospho-alpha-D-ribose 1-diphosphate. 5-Phosphoribosylamine + Diphosphate + L-Glutamate <=> L-Glutamine + 5-Phospho-alpha-D-ribose 1-diphosphate + H2O (R01072, EC 2.4.2.14). Catalysed by amidophosphoribosyltransferase: 100281060, 103630426, 103635621.
- L-Leucine <=> 4-Methyl-2-oxopentanoate. L-Leucine + 2-Oxoglutarate <=> 4-Methyl-2-oxopentanoate + L-Glutamate (R01090, EC 2.6.1.42). Catalysed by branched-chain amino acid aminotransferase: 100191754, 100192912, 100281255, 100283367.
- Butanoyl-CoA <=> Crotonoyl-CoA. Butanoyl-CoA + FAD <=> FADH2 + Crotonoyl-CoA (R01175, EC 1.3.3.6, 1.3.8.7). Catalysed by acyl-CoA oxidase: 100282107, 100283936, 100382424; acyl-CoA dehydrogenase: 100502333.
- L-Asparagine <=> 3-Cyano-L-alanine. L-Asparagine <=> 3-Cyano-L-alanine + H2O (R01267, EC 3.5.5.4, 4.2.1.65). Catalysed by beta-cyano-L-alanine hydratase/nitrilase: 542093, 542573.
- alpha-D-Glucose <=> beta-D-Glucose (R01602, EC 5.1.3.3). Catalysed by aldose 1-epimerase: 100191144, 100217298, 100272618, 100283171, 100383094, 100383712, 100383851, 103646366.
- beta-D-Glucose <=> beta-D-Glucose 6-phosphate. ATP + beta-D-Glucose <=> ADP + beta-D-Glucose 6-phosphate (R01600, EC 2.7.1.1). Catalysed by hexokinase: 100170246, 100192075, 100279587, 100283735, 100285932, 103636300, 103650768, 103651223, 542510.
- alpha-D-Glucose <=> alpha-D-Glucose 6-phosphate. ATP + alpha-D-Glucose <=> ADP + alpha-D-Glucose 6-phosphate (R01786, EC 2.7.1.1). Catalysed by hexokinase: 100170246, 100192075, 100279587, 100283735, 100285932, 103636300, 103650768, 103651223, 542510.
- (S)-3-Hydroxybutanoyl-CoA <=> Acetoacetyl-CoA. (S)-3-Hydroxybutanoyl-CoA + NAD+ <=> Acetoacetyl-CoA + NADH + H+ (R01975, EC 1.1.1.35). Catalysed by enoyl-CoA hydratase/3-hydroxyacyl-CoA dehydrogenase: 100281695, 100285945, 103628476, 103630229, 103654691.
- 2-Hexaprenyl-3-methyl-5-hydroxy-6-methoxy-1,4-benzoquinone <=> Ubiquinone-6. 2-Hexaprenyl-3-methyl-5-hydroxy-6-methoxy-1,4-benzoquinone + S-Adenosyl-L-methionine <=> Ubiquinone-6 + S-Adenosyl-L-homocysteine (R02175, EC 2.1.1.64). Catalysed by polyprenyldihydroxybenzoate methyltransferase / 3-demethylubiquinol 3-O-methyltransferase: 100272292, 103635598, 109941453, 109941456.
- N-Acetylornithine <=> N-Acetyl-L-glutamate 5-semialdehyde. N-Acetylornithine + 2-Oxoglutarate <=> N-Acetyl-L-glutamate 5-semialdehyde + L-Glutamate (R02283, EC 2.6.1.11). Catalysed by acetylornithine aminotransferase: 103629163.
- Cinnamaldehyde <=> Cinnamoyl-CoA. Cinnamaldehyde + CoA + NADP+ <=> Cinnamoyl-CoA + NADPH + H+ (R02506, EC 1.2.1.44). Catalysed by cinnamoyl-CoA reductase: 100285564, 100382657, 103634692, 103634693, 103654125, 109946031, 542463, 542735.
- (+)-Neomenthol <=> (-)-Menthone. (+)-Neomenthol + NADP+ <=> (-)-Menthone + NADPH + H+ (R02548, EC 1.1.1.208). Catalysed by (+)-neomenthol dehydrogenase: 100191789, 100217017, 100217183, 100273052, 100273237, 100274235, 100280419, 100281076, 100282055, 100282122, 103646153.
- Prunasin <=> Mandelonitrile. Prunasin + H2O <=> Mandelonitrile + D-Glucose (R02558, EC 3.2.1.21). Catalysed by beta-glucosidase: 100174972, 100192939, 100279348, 100279909, 100280071, 100281760, 100381862, 100501315, 100502335, 542414, 732807; beta-glucosidase: 100191390, 100279291, 100280148, 103625882, 103630392, 103654957, 541703, 542684; beta-glucosidase: 100193998, 100272792, 100274288, 100282438, 100284659, 103626358, 103634742, 103643865, 103646225, 103646226.
- Long-chain acyl-CoA <=> Long-chain fatty acid. Long-chain acyl-CoA + H2O <=> Long-chain fatty acid + CoA (R09450, EC 3.1.2.2). Catalysed by acyl-coenzyme A thioesterase 1/2/4: 100273486.
- Long-chain acyl-CoA <=> Wax ester (R09474, EC 2.3.1.20). Catalysed by diacylglycerol/phytol O-acyltransferase: 103650176.
- Long-chain acyl-CoA <=> Long-chain alcohol. Long-chain acyl-CoA + 2 NADPH + 2 H+ <=> Long-chain alcohol + 2 NADP+ + CoA (R10104, EC 1.2.1.84). Catalysed by alcohol-forming fatty acyl-CoA reductase: 100272790, 100285021, 100501369, 103639542, 103643196.
- Tropine <=> Tropinone. Tropine + NADP+ <=> Tropinone + NADPH + H+ (R02832, EC 1.1.1.206). Catalysed by tropinone reductase I: 100273624, 100281855, 100282692, 100284821, 103652733, 103655008.
- Prunasin <=> Amygdalin. Prunasin + D-Glucose <=> Amygdalin + H2O (R02985, EC 3.2.1.21). Catalysed by beta-glucosidase: 100174972, 100192939, 100279348, 100279909, 100280071, 100281760, 100381862, 100501315, 100502335, 542414, 732807; beta-glucosidase: 100191390, 100279291, 100280148, 103625882, 103630392, 103654957, 541703, 542684; beta-glucosidase: 100193998, 100272792, 100274288, 100282438, 100284659, 103626358, 103634742, 103643865, 103646225, 103646226.
- (S)-3-Hydroxybutanoyl-CoA <=> Crotonoyl-CoA. (S)-3-Hydroxybutanoyl-CoA <=> Crotonoyl-CoA + H2O (R03026, EC 4.2.1.17). Catalysed by enoyl-CoA hydratase: 100283153; enoyl-CoA hydratase/3-hydroxyacyl-CoA dehydrogenase: 100281695, 100285945, 103628476, 103630229, 103654691.
- (S)-2-Methylbutanoyl-CoA <=> 2-Methylbut-2-enoyl-CoA. (S)-2-Methylbutanoyl-CoA + Acceptor <=> 2-Methylbut-2-enoyl-CoA + Reduced acceptor (R03172, EC 1.3.8.7). Catalysed by acyl-CoA dehydrogenase: 100502333.
- Links (S)-2-Methylbutanoyl-CoA and CoA. (S)-2-Methylbutanoyl-CoA + Enzyme N6-(dihydrolipoyl)lysine <=> CoA + [Dihydrolipoyllysine-residue (2-methylpropanoyl)transferase] S-(2-methylbutanoyl)dihydrolipoyllysine (R03174, EC 2.3.1.168). Catalysed by 2-oxoisovalerate dehydrogenase E2 component (dihydrolipoyl transacylase): 100283617.
- Lathosterol <=> 5alpha-Cholest-8-en-3beta-ol (R03353, EC 5.3.3.5). Catalysed by cholestenol Delta-isomerase: 103649921, 732747.
- (3Z)-Phytochromobilin <=> Biliverdin. (3Z)-Phytochromobilin + 2 Oxidized ferredoxin <=> Biliverdin + 2 Reduced ferredoxin (R03678, EC 1.3.7.4). Catalysed by phytochromobilin:ferredoxin oxidoreductase: 542164.
- 5-Phosphoribosylamine <=> 5'-Phosphoribosylglycinamide. ATP + 5-Phosphoribosylamine + Glycine <=> ADP + Orthophosphate + 5'-Phosphoribosylglycinamide (R04144, EC 6.3.4.13). Catalysed by phosphoribosylamine---glycine ligase: 100281518, 100383422.
- 5'-Phosphoribosylglycinamide <=> 5'-Phosphoribosyl-N-formylglycinamide. 10-Formyltetrahydrofolate + 5'-Phosphoribosylglycinamide <=> Tetrahydrofolate + 5'-Phosphoribosyl-N-formylglycinamide (R04325, EC 2.1.2.2). Catalysed by phosphoribosylglycinamide formyltransferase: 100272448.
- 5'-Phosphoribosyl-N-formylglycinamide <=> 2-(Formamido)-N1-(5'-phosphoribosyl)acetamidine. ATP + 5'-Phosphoribosyl-N-formylglycinamide + L-Glutamine + H2O <=> ADP + Orthophosphate + 2-(Formamido)-N1-(5'-phosphoribosyl)acetamidine + L-Glutamate (R04463, EC 6.3.5.3). Catalysed by phosphoribosylformylglycinamidine synthase: 100192064, 103648345.
- 2-(Formamido)-N1-(5'-phosphoribosyl)acetamidine <=> Aminoimidazole ribotide. ATP + 2-(Formamido)-N1-(5'-phosphoribosyl)acetamidine <=> ADP + Orthophosphate + Aminoimidazole ribotide (R04208, EC 6.3.3.1). Catalysed by phosphoribosylformylglycinamidine cyclo-ligase: 100502295, 103649453.
- 1-(5-Phospho-D-ribosyl)-5-amino-4-imidazolecarboxylate <=> Aminoimidazole ribotide. 1-(5-Phospho-D-ribosyl)-5-amino-4-imidazolecarboxylate <=> Aminoimidazole ribotide + CO2 (R04209, EC 4.1.1.21). Catalysed by phosphoribosylaminoimidazole carboxylase: 100501865, 103630165.
- 1-(5-Phospho-D-ribosyl)-5-amino-4-imidazolecarboxylate <=> 1-(5'-Phosphoribosyl)-5-amino-4-(N-succinocarboxamide)-imidazole. ATP + 1-(5-Phospho-D-ribosyl)-5-amino-4-imidazolecarboxylate + L-Aspartate <=> ADP + Orthophosphate + 1-(5'-Phosphoribosyl)-5-amino-4-(N-succinocarboxamide)-imidazole (R04591, EC 6.3.2.6). Catalysed by phosphoribosylaminoimidazole-succinocarboxamide synthase: 100282707.
- 1-(5'-Phosphoribosyl)-5-amino-4-(N-succinocarboxamide)-imidazole <=> 1-(5'-Phosphoribosyl)-5-amino-4-imidazolecarboxamide. 1-(5'-Phosphoribosyl)-5-amino-4-(N-succinocarboxamide)-imidazole <=> Fumarate + 1-(5'-Phosphoribosyl)-5-amino-4-imidazolecarboxamide (R04559, EC 4.3.2.2). Catalysed by adenylosuccinate lyase: 100193777, 100217081.
- 1-(5'-Phosphoribosyl)-5-amino-4-imidazolecarboxamide <=> 1-(5'-Phosphoribosyl)-5-formamido-4-imidazolecarboxamide. 10-Formyltetrahydrofolate + 1-(5'-Phosphoribosyl)-5-amino-4-imidazolecarboxamide <=> Tetrahydrofolate + 1-(5'-Phosphoribosyl)-5-formamido-4-imidazolecarboxamide (R04560, EC 2.1.2.3). Catalysed by phosphoribosylaminoimidazolecarboxamide formyltransferase / IMP cyclohydrolase: 103641146, 103645947.
- (2S,3S)-3-Hydroxy-2-methylbutanoyl-CoA <=> 2-Methylbut-2-enoyl-CoA. (2S,3S)-3-Hydroxy-2-methylbutanoyl-CoA <=> 2-Methylbut-2-enoyl-CoA + H2O (R04204, EC 4.2.1.17). Catalysed by enoyl-CoA hydratase: 100283153.
- (-)-Jasmonic acid <=> Methyl jasmonate. S-Adenosyl-L-methionine + (-)-Jasmonic acid <=> S-Adenosyl-L-homocysteine + Methyl jasmonate (R05759, EC 2.1.1.141). Catalysed by jasmonate O-methyltransferase: 100191288.
- Divinyl chlorophyllide a <=> Chlorophyllide. Divinyl chlorophyllide a + NADPH + H+ <=> Chlorophyllide + NADP+ (R06272, EC 1.3.1.75). Catalysed by divinyl chlorophyllide a 8-vinyl-reductase: 100281890.
- Chlorophyllide <=> Protochlorophyllide. Chlorophyllide + NADP+ <=> Protochlorophyllide + NADPH + H+ (R03845, EC 1.3.1.33). Catalysed by protochlorophyllide reductase: pcr1 (100194154), 100283531, 100381341.
- Protochlorophyllide <=> Divinylprotochlorophyllide. Divinylprotochlorophyllide + NADPH + H+ <=> Protochlorophyllide + NADP+ (R06896, EC 1.3.1.75). Catalysed by divinyl chlorophyllide a 8-vinyl-reductase: 100281890.
- Chlorophyllide <=> Chlorophyll a. Chlorophyll a + H2O <=> Chlorophyllide + Phytol (R05618, EC 3.1.1.14). Catalysed by chlorophyllase: 100191887, 100383045, 103632406.
- Chlorophyll a <=> Pheophytin a. Chlorophyll a + 2 H+ <=> Pheophytin a + Magnesium cation (R08584, EC 4.99.1.10). Catalysed by magnesium dechelatase: 100192013, 606425, 606426.
- Chlorophyllide <=> Chlorophyll a. Chlorophyllide + Phytyl diphosphate <=> Chlorophyll a + Diphosphate (R06284, EC 2.5.1.62). Catalysed by chlorophyll/bacteriochlorophyll a synthase: 100274372.
- Chlorophyllide <=> 7(1)-Hydroxychlorophyllide a. Chlorophyllide + Oxygen + NADPH + H+ <=> 7(1)-Hydroxychlorophyllide a + H2O + NADP+ (R08203, EC 1.14.13.122). Catalysed by chlorophyllide a oxygenase: 100274228, 100284976.
- 7(1)-Hydroxychlorophyllide a <=> Chlorophyllide b. 7(1)-Hydroxychlorophyllide a + Oxygen + NADPH + H+ <=> Chlorophyllide b + 2 H2O + NADP+ (R08204, EC 1.14.13.122). Catalysed by chlorophyllide a oxygenase: 100274228, 100284976.
- Chlorophyllide b <=> Chlorophyll b. Chlorophyllide b + Phytyl diphosphate <=> Chlorophyll b + Diphosphate (R09067, EC 2.5.1.62). Catalysed by chlorophyll/bacteriochlorophyll a synthase: 100274372.
- Chlorophyll b <=> 7(1)-Hydroxychlorophyll a. 7(1)-Hydroxychlorophyll a + NAD+ <=> Chlorophyll b + NADH + H+ (R09069, EC 1.1.1.294). Catalysed by chlorophyll(ide) b reductase: 100280491, 100281115.
- 7(1)-Hydroxychlorophyll a <=> Chlorophyll a. 7(1)-Hydroxychlorophyll a + 2 Reduced ferredoxin + 2 H+ <=> Chlorophyll a + 2 Oxidized ferredoxin + H2O (R09071, EC 1.17.7.2). Catalysed by 7-hydroxymethyl chlorophyll a reductase: 100192754.
- Chlorophyll b <=> 7(1)-Hydroxychlorophyll a. 7(1)-Hydroxychlorophyll a + NADP+ <=> Chlorophyll b + NADPH + H+ (R09070, EC 1.1.1.294). Catalysed by chlorophyll(ide) b reductase: 100280491, 100281115.
- Chlorophyllide b <=> Chlorophyll b. Chlorophyll b + H2O <=> Chlorophyllide b + Phytol (R09068, EC 3.1.1.14). Catalysed by chlorophyllase: 100191887, 100383045, 103632406.
- 7(1)-Hydroxychlorophyllide a <=> Chlorophyllide b. 7(1)-Hydroxychlorophyllide a + NAD+ <=> Chlorophyllide b + NADH + H+ (R08914, EC 1.1.1.294). Catalysed by chlorophyll(ide) b reductase: 100280491, 100281115.
- 7(1)-Hydroxychlorophyllide a <=> Chlorophyllide b. 7(1)-Hydroxychlorophyllide a + NADP+ <=> Chlorophyllide b + NADPH + H+ (R08915, EC 1.1.1.294). Catalysed by chlorophyll(ide) b reductase: 100280491, 100281115.
- Chlorophyllide <=> Pheophorbide a. Chlorophyllide + 2 H+ <=> Pheophorbide a + Magnesium cation (R09033, EC 4.99.1.10). Catalysed by magnesium dechelatase: 100192013, 606425, 606426.
- Pheophorbide a <=> Red chlorophyll catabolite. Pheophorbide a + 2 Reduced ferredoxin + 2 H+ + Oxygen <=> Red chlorophyll catabolite + 2 Oxidized ferredoxin (R08921, EC 1.14.15.17). Catalysed by pheophorbide a oxygenase: 103631716.
- Bacteriochlorophyllide a <=> Geranylgeranyl bacteriochlorophyllide a. Geranylgeranyl diphosphate + Bacteriochlorophyllide a <=> Geranylgeranyl bacteriochlorophyllide a + Diphosphate (R11514, EC 2.5.1.133). Catalysed by chlorophyll/bacteriochlorophyll a synthase: 100274372.
- Divinyl chlorophyllide a <=> Divinylprotochlorophyllide. Divinyl chlorophyllide a + NADP+ <=> Divinylprotochlorophyllide + NADPH + H+ (R06286, EC 1.3.1.33). Catalysed by protochlorophyllide reductase: pcr1, 100283531, 100381341.
- (-)-Epiafzelechin <=> Pelargonidin. (-)-Epiafzelechin + 2 NADP+ <=> Pelargonidin + 2 NADPH + H+ (R06541, EC 1.3.1.77). Catalysed by anthocyanidin reductase: 100191338, 100280098, 100282500, 103652362, 118474966.
- (-)-Epicatechin <=> Cyanidin. (-)-Epicatechin + 2 NADP+ <=> Cyanidin + 2 NADPH + H+ (R06542, EC 1.3.1.77). Catalysed by anthocyanidin reductase: 100191338, 100280098, 100282500, 103652362, 118474966.
- Cyanidin <=> Leucocyanidin. Cyanidin + Succinate + CO2 + 2 H2O <=> Leucocyanidin + 2-Oxoglutarate + Oxygen + H+ (R05036, EC 1.14.20.4). Catalysed by anthocyanidin synthase: 100127010.
- Leucocyanidin <=> Taxifolin. Leucocyanidin + NADP+ <=> Taxifolin + NADPH + H+ (R03636, EC 1.1.1.219). Catalysed by bifunctional dihydroflavonol 4-reductase/flavanone 4-reductase: 100272982, A1.
- Leucocyanidin <=> Taxifolin. Leucocyanidin + 2-Oxoglutarate + Oxygen <=> Taxifolin + Succinate + CO2 + H2O (R05723, EC 1.14.20.4). Catalysed by anthocyanidin synthase: 100127010.
- Cyanidin <=> Cyanidin 3-O-glucoside. Cyanidin + UDP-glucose <=> Cyanidin 3-O-glucoside + UDP (R06535, EC 2.4.1.115). Catalysed by anthocyanidin 3-O-glucosyltransferase: 100217238, 732800.
- (-)-Epigallocatechin <=> Delphinidin. (-)-Epigallocatechin + 2 NADP+ <=> Delphinidin + 2 NADPH + H+ (R06543, EC 1.3.1.77). Catalysed by anthocyanidin reductase: 100191338, 100280098, 100282500, 103652362, 118474966.
- Delphinidin <=> Leucodelphinidin. Delphinidin + Succinate + CO2 + 2 H2O <=> Leucodelphinidin + 2-Oxoglutarate + Oxygen + H+ (R05037, EC 1.14.20.4). Catalysed by anthocyanidin synthase: 100127010.
- Leucodelphinidin <=> Dihydromyricetin. Leucodelphinidin + NADP+ <=> Dihydromyricetin + NADPH + H+ (R05038, EC 1.1.1.219). Catalysed by bifunctional dihydroflavonol 4-reductase/flavanone 4-reductase: 100272982, A1.
- Delphinidin <=> Delphinidin 3-O-glucoside. Delphinidin + UDP-glucose <=> Delphinidin 3-O-glucoside + UDP (R06536, EC 2.4.1.115). Catalysed by anthocyanidin 3-O-glucosyltransferase: 100217238, 732800.
- Lathosterol <=> 7-Dehydrocholesterol. Lathosterol + 2 Ferrocytochrome b5 + Oxygen + 2 H+ <=> 7-Dehydrocholesterol + 2 Ferricytochrome b5 + 2 H2O (R07215, EC 1.14.19.20). Catalysed by Delta7-sterol 5-desaturase: 100282407, 100282855.
- 1,7-Dimethylxanthine <=> 1,7-Dimethyluric acid. 1,7-Dimethylxanthine + Oxygen + H2O <=> 1,7-Dimethyluric acid + Hydrogen peroxide (R07977, EC 1.17.3.2). Catalysed by xanthine dehydrogenase/oxidase: 100384368.
- Primary fluorescent chlorophyll catabolite <=> Red chlorophyll catabolite. Primary fluorescent chlorophyll catabolite + 2 Oxidized ferredoxin <=> Red chlorophyll catabolite + 2 Reduced ferredoxin + 2 H+ (R09032, EC 1.3.7.12). Catalysed by red chlorophyll catabolite reductase: 100272914.
- Long-chain aldehyde <=> Alkane. Long-chain aldehyde <=> Alkane + CO (R09466, EC 4.1.99.5). Catalysed by aldehyde decarbonylase: 100273712, 100280261, 100382841.
- (2E,6E)-Farnesol <=> trans,trans-Farnesyl phosphate. (2E,6E)-Farnesol + CTP <=> trans,trans-Farnesyl phosphate + CDP (R09849, EC 2.7.1.216). Catalysed by farnesol kinase: 100191275.
- (+)-Secoisolariciresinol <=> (-)-Lariciresinol. (+)-Secoisolariciresinol + NADP+ <=> (-)-Lariciresinol + NADPH + H+ (R10228, EC 1.23.1.4). Catalysed by pinoresinol/lariciresinol reductase: 103650598.
- (-)-Lariciresinol <=> (-)-Pinoresinol. (-)-Lariciresinol + NADP+ <=> (-)-Pinoresinol + NADPH + H+ (R10227, EC 1.23.1.3). Catalysed by pinoresinol/lariciresinol reductase: 103650598.
- (2E,6E)-Farnesol <=> 2-trans,6-trans-Farnesal. (2E,6E)-Farnesol + NAD+ <=> 2-trans,6-trans-Farnesal + NADH + H+ (R10412, EC 1.1.1.354). Catalysed by NAD+-dependent farnesol dehydrogenase: 100272889.
- Very-long-chain (3R)-3-hydroxyacyl-CoA <=> Very-long-chain 3-oxoacyl-CoA. Very-long-chain (3R)-3-hydroxyacyl-CoA + NADP+ <=> Very-long-chain 3-oxoacyl-CoA + NADPH + H+ (R10826, EC 1.1.1.330). Catalysed by 17beta-estradiol 17-dehydrogenase / very-long-chain 3-oxoacyl-CoA reductase: 103634953, 103638302, 103653730, 542359.
- Very-long-chain (3R)-3-hydroxyacyl-CoA <=> Very-long-chain trans-2,3-dehydroacyl-CoA. Very-long-chain (3R)-3-hydroxyacyl-CoA <=> Very-long-chain trans-2,3-dehydroacyl-CoA + H2O (R10827, EC 4.2.1.134). Catalysed by very-long-chain (3R)-3-hydroxyacyl-CoA dehydratase: 100274548, 100284318, 100383128.
- Very-long-chain trans-2,3-dehydroacyl-CoA <=> Very-long-chain acyl-CoA. Very-long-chain acyl-CoA + NADP+ <=> Very-long-chain trans-2,3-dehydroacyl-CoA + NADPH + H+ (R10828, EC 1.3.1.93). Catalysed by very-long-chain enoyl-CoA reductase: 100191179.
- Bacteriochlorophyll a <=> Geranylgeranyl bacteriochlorophyllide a. Bacteriochlorophyll a + 3 NADP+ <=> Geranylgeranyl bacteriochlorophyllide a + 3 NADPH + 3 H+ (R11226, EC 1.3.1.111). Catalysed by geranylgeranyl diphosphate/geranylgeranyl-bacteriochlorophyllide a reductase: 100283007, 103649981.
- Dihydro-4-coumaroyl-CoA <=> Phloretin. Dihydro-4-coumaroyl-CoA + 3 Malonyl-CoA <=> Phloretin + 4 CoA + 3 CO2 (R12117, EC 2.3.1.74). Catalysed by chalcone synthase: 100274415, 100282642.
- 9-Hydroxy-12-oxo-10(E),15(Z)-octadecadienoic acid <=> 9-Hydroxy-12-oxo-15(Z)-octadecenoic acid. 9-Hydroxy-12-oxo-10(E),15(Z)-octadecadienoic acid + NADPH + H+ <=> 9-Hydroxy-12-oxo-15(Z)-octadecenoic acid + NADP+ (R12141, EC 1.3.1.-). Catalysed by chloroplastic oxoene reductase: 100216803, 100281822, 100283038, 103647563.
- Links (11R)-Carlactonoic acid and (11R)-Methyl carlactonoate. (11R)-Carlactonoic acid + S-Adenosyl-L-methionine <=> (11R)-Methyl carlactonoate + S-Adenosyl-L-homocysteine (R13561, EC 2.1.1.-). Catalysed by carlactonoate methyltransferase: 103643016, 103649702.
- Links (11R)-Methyl carlactonoate and (11R)-Hydroxymethyl carlactonoate. (11R)-Methyl carlactonoate + 2-Oxoglutarate + Oxygen <=> (11R)-Hydroxymethyl carlactonoate + Succinate + CO2 (R13562, EC 1.14.11.-). Catalysed by methylcarlactonoate oxidoreductase: 100280091.
- UDP-glucose <=> D-Glucose 1-phosphate. UDP-glucose + H2O <=> UMP + D-Glucose 1-phosphate (R00287, EC 3.6.1.9). Catalysed by ectonucleotide pyrophosphatase/phosphodiesterase family member 1/3: 100280465.
- UDP-glucose <=> D-Glucose 1-phosphate. UTP + D-Glucose 1-phosphate <=> Diphosphate + UDP-glucose (R00289, EC 2.7.7.64, 2.7.7.9). Catalysed by UTP--glucose-1-phosphate uridylyltransferase: 100191463, 100191846, 100382295; UDP-sugar pyrophosphorylase: 100285949, 100382378, 103625925, 109939773.
- UDP-glucose <=> Amylose. UDP-glucose + Amylose <=> UDP + Amylose (R00292, EC 2.4.1.242). Catalysed by granule-bound starch synthase: 100125638, 103630223, 541854.
- D-Fructose <=> D-Fructose 6-phosphate. ATP + D-Fructose <=> ADP + D-Fructose 6-phosphate (R00760, EC 2.7.1.1, 2.7.1.4). Catalysed by hexokinase: 100170246, 100192075, 100279587, 100283735, 100285932, 103636300, 103650768, 103651223, 542510; fructokinase: 100193286, 100502178, 542107, 542108.
- UDP-glucose <=> Sucrose 6'-phosphate. UDP-glucose + D-Fructose 6-phosphate <=> UDP + Sucrose 6'-phosphate (R00766, EC 2.4.1.14). Catalysed by sucrose-phosphate synthase: 100275248, 100384028, 100384650, 100501516, 103626734, 103650849, 542711.
- Sucrose 6'-phosphate <=> Sucrose. Sucrose 6'-phosphate + H2O <=> Sucrose + Orthophosphate (R00805, EC 3.1.3.24). Catalysed by sucrose-6-phosphatase: 541868, 542661.
- Sucrose <=> D-Fructose. Sucrose + H2O <=> D-Fructose + D-Glucose (R00801, EC 3.2.1.26). Catalysed by beta-fructofuranosidase: 100285169, IVR1 (100383472), 103645801, 109943123, 541678, 541679, 542314, 542590.
- Sucrose <=> UDP-glucose. UDP-glucose + D-Fructose <=> UDP + Sucrose (R00806, EC 2.4.1.13). Catalysed by sucrose synthase: 100278478, 103634623, 103654087, 542091, 542247, 542365.
- UDP-glucose <=> alpha,alpha'-Trehalose 6-phosphate. UDP-glucose + alpha-D-Glucose 6-phosphate <=> UDP + alpha,alpha'-Trehalose 6-phosphate (R02737, EC 2.4.1.15). Catalysed by trehalose 6-phosphate synthase/phosphatase: 100170239, 100191265, 100217143, 100281927, 100381759, 100501482, 100501519, 103636651, 103643324, 103645270, 103651208, 103653427, 103654185, 103656036, 109942025.
- alpha,alpha'-Trehalose 6-phosphate <=> alpha,alpha-Trehalose. alpha,alpha'-Trehalose 6-phosphate + H2O <=> alpha,alpha-Trehalose + Orthophosphate (R02778, EC 3.1.3.12). Catalysed by trehalose 6-phosphate phosphatase: 100216724, 100272656, 100273093, 100275460, 100285860, 100381600, 103627752, 103632655, 103647672, 103647869, 107546758, 677667, 732774; trehalose 6-phosphate synthase/phosphatase: 100170239, 100191265, 100217143, 100281927, 100381759, 100501482, 100501519, 103636651, 103643324, 103645270, 103651208, 103653427, 103654185, 103656036, 109942025.
- Links UDP-glucose and UDP-6-sulfoquinovose. UDP-glucose + Sulfite <=> UDP-6-sulfoquinovose + H2O (R05775, EC 3.13.1.1). Catalysed by UDP-sulfoquinovose synthase: 100282424.
- (S)-3-Methyl-2-oxopentanoic acid + Enzyme N6-(lipoyl)lysine <=> [Dihydrolipoyllysine-residue (2-methylpropanoyl)transferase] S-(2-methylbutanoyl)dihydrolipoyllysine + CO2 (R04225, EC 1.2.4.4). Catalysed by 2-oxoisovalerate dehydrogenase E1 component subunit alpha: 100191513; 2-oxoisovalerate dehydrogenase E1 component subunit beta: 100273293.
- Prephytoene diphosphate <=> all-trans-Phytoene + Diphosphate (R07270, EC 2.5.1.32). Catalysed by 15-cis-phytoene synthase: 100136882, 109940986, 542686.
- Episterol + 2 Ferrocytochrome b5 + Oxygen + 2 H+ <=> 5,7,24(28)-Ergostatrienol + 2 Ferricytochrome b5 + 2 H2O (R07505). Catalysed by Delta7-sterol 5-desaturase: 100282407, 100282855.
- Enzyme N6-(dihydrolipoyl)lysine + NAD+ <=> Enzyme N6-(lipoyl)lysine + NADH + H+ (R07618, EC 1.8.1.4). Catalysed by dihydrolipoyl dehydrogenase: 100381818, 100383599, 100501719, 103650140.

[Other genes on the map]
- 100191469: Acyl-coenzyme
- 100194073
- 100217111: phospholipase
- 100272416: phospholipase
- 100273597: putative cytochrome P450 superfamily protein [K20771; EC 1.14.-.-]
- 100279319: putative cytochrome P450 superfamily protein [K20771; EC 1.14.-.-]
- 100279815: phospholipase
- 100280155: phospholipase
- 100280265: phospholipase
- 100280499: 2-isopropylmalate synthase
- 100282130: uncharacterized protein LOC100282130 [K12251; EC 3.5.1.53]
- 100283506
- 100285661: acyl-coenzyme
- 100286851: uncharacterized protein LOC100286851 [K15639; EC 1.14.-.-]
- 100382270: putative cytochrome P450 superfamily protein [K15639; EC 1.14.-.-]
- 103626543: phospholipase
- 103626790: cytochrome P450 734A2 isoform X1 [K15639; EC 1.14.-.-]
- 103630082: phospholipase
- 103630236: phospholipase
- 103630917: phospholipase
- 103631261: phospholipase
- 103634425: cytochrome P450 734A5 [K15639; EC 1.14.-.-]
- 103634444: pyruvate decarboxylase 3 [K01568; EC 4.1.1.1]
- 103635678: pyruvate, phosphate dikinase 2 [K01006; EC 2.7.9.1]
- 103647206
- 103647321: phospholipase
- 103647433: phospholipase
- 103647629: phospholipase
- 103649703: cytochrome P450 711A1-like [K20771; EC 1.14.-.-]
- 103652794: acyl-coenzyme
- 103654817: cytochrome P450 734A2 [K15639; EC 1.14.-.-]
- 118473389: phospholipase
- 541919: pyruvate decarboxylase 3 [K01568; EC 4.1.1.1]
- 542319: acetyl-coenzyme
- 542376: pyruvate decarboxylase 1 [K01568; EC 4.1.1.1]
- 542651: pyruvate decarboxylase 2 [K01568; EC 4.1.1.1]
- 542702: phospholipase
- 542759: pyruvate, phosphate dikinase 1, chloroplastic precursor [K01006; EC 2.7.9.1]

[Modules complete in this genome]
- Lysine biosynthesis, DAP aminotransferase pathway, aspartate => lysine (M00527)
- Tocopherol/tocotorienol biosynthesis, homogentisate + phytyl/geranylgeranyl-PP => tocopherol/tocotorienol (M00112)
- Jasmonic acid biosynthesis (M00113)
- Valine/isoleucine biosynthesis, pyruvate => valine / 2-oxobutanoate => isoleucine (M00019)
- Cysteine biosynthesis, serine => cysteine (M00021)
- Shikimate pathway, phosphoenolpyruvate + erythrose-4P => chorismate (M00022)
- Tryptophan biosynthesis, chorismate => tryptophan (M00023)
- Riboflavin biosynthesis, plants and bacteria, GTP => riboflavin/FMN/FAD (M00125)
- Ethylene biosynthesis, methionine => ethylene (M00368)
- C10-C20 isoprenoid biosynthesis, bacteria (M00364)
- C10-C20 isoprenoid biosynthesis, plants (M00366)
- Histidine biosynthesis, PRPP => histidine (M00026)
- Tyrosine biosynthesis, chorismate => arogenate => tyrosine (M00040)
- Flavanone biosynthesis, phenylalanine => naringenin (M00137)
- Flavonoid biosynthesis, naringenin => pelargonidin (M00138)
- Monolignol biosynthesis, phenylalanine/tyrosine => monolignol (M00039)
- Glyoxylate cycle (M00012)
- Abscisic acid biosynthesis, plants, 9'-cis-neoxanthin/9-cis-violaxanthin => abscisic acid (M00372)
- Ascorbate biosynthesis, plants, fructose-6P => ascorbate (M00114)
- Cyanogenic glycoside biosynthesis, tyrosine => dhurrin (M00369)
- Threonine biosynthesis, aspartate => homoserine => threonine (M00018)
- Heme biosynthesis, plants and bacteria, glutamate => heme (M00121)
- C5 isoprenoid biosynthesis, mevalonate pathway (M00095)
- C5 isoprenoid biosynthesis, non-mevalonate pathway (M00096)
- Lycopene biosynthesis, geranylgeranyl-PP => lycopene (M00097)
- Photorespiration (M00532)
- Leucine biosynthesis, 2-oxoisovalerate => 2-oxoisocaproate (M00432)
- Phenylalanine biosynthesis, chorismate => arogenate => phenylalanine (M00910)
- Gibberellin A12 biosynthesis, plants, GAPP => GA12 (M00927)
- Phytosterol biosynthesis, squalene 2,3-epoxide => campesterol/sitosterol (M00917)
- Plastoquinone biosynthesis, homogentisate + solanesyl-PP => plastoquinol (M00933)
- Benzoxazinoid biosynthesis, indoleglycerol phosphate => DIMBOA-glucoside (M00952)
- Mugineic acid biosynthesis, methionine => 3-epihydroxymugineic acid (M00953)
- Melatonin biosynthesis, plants, tryptophan => serotonin => melatonin (M00936)
- Gibberellin A4/A1 biosynthesis, plants, GA12/GA53 => GA4/GA1 (M00928)
- Lutein biosynthesis, plants, lycopene => lutein (M01040)
- Xanthophyll cycle (M01046)
- Zeaxanthin biosynthesis, lycopene => beta-carotene => zeaxanthin (M01045)
